Pathway: Homologous recombination - Listeria monocytogenes EGD-e (serotype 1/2a)
KEGG pathway lmo03440
Organism: Listeria monocytogenes EGD-e (serotype 1/2a) (Prokaryotes > Bacteria > Bacilli > Listeria)
Derived from the reference map by orthology, which does not show that the pathway is active here.
Class: Genetic Information Processing > Replication and repair

Homologous recombination (HR) is essential for the accurate repair of DNA double-strand breaks (DSBs), potentially lethal lesions. HR takes place in the late S-G2 phase of the cell cycle and involves the generation of a single-stranded region of DNA, followed by strand invasion, formation of a Holliday junction, DNA synthesis using the intact strand as a template, branch migration and resolution. It is investigated that RecA/Rad51 family proteins play a central role. The breast cancer susceptibility protein Brca2 and the RecQ helicase BLM (Bloom syndrome mutated) are tumor suppressors that maintain genome integrity, at least in part, through HR.

## Genes
* lmo1525: recombination protein RecJ [K07462; EC 3.1.-.-]
* ssb (lmo0045): single-strand binding protein [K03111]
* lmo2523: single-strand DNA-binding protein [K03111]
* lmo2308: single-stranded DNA-binding protein [K03111]
* recF (lmo0005): recombination protein F [K03629]
* recO (lmo1460): DNA repair protein RecO [K03584]
* recR (lmo2702): recombination protein RecR [K06187]
* recA (lmo1398): recombinase A [K03553]
* polA (lmo1565): DNA polymerase I [K02335; EC 2.7.7.7]
* ruvA (lmo1533): Holliday junction DNA helicase RuvA [K03550]
* ruvB (lmo1532): Holliday junction DNA helicase RuvB [K03551; EC 5.6.2.4]
* lmo1811: ATP-dependent DNA helicase RecG [K03655; EC 5.6.2.4]
* lmo1509: exodeoxyribonuclease V [K03581; EC 3.1.11.5]
* dnaE (lmo1574): DNA polymerase III subunit alpha [K02337; EC 2.7.7.7]
* polC (lmo1320): DNA polymerase III PolC [K03763; EC 2.7.7.7]
* dnaN (lmo0002): DNA polymerase III subunit beta [K02338; EC 2.7.7.7]
* dnaX (lmo2704): DNA polymerase III subunit gamma/tau [K02343; EC 2.7.7.7]
* holA (lmo1481): DNA polymerase III subunit delta [K02340; EC 2.7.7.7]
* lmo0162: DNA polymerase III subunit delta' [K02341; EC 2.7.7.7]
* priA (lmo1824): primosome assembly protein PriA [K04066; EC 5.6.2.4]
